Glycolysis / Gluconeogenesis in Staphylococcus sp. SM9054
Subsystem of 2807624.3 (emmamglass/PATHGENN), a genome-scale metabolic model of Staphylococcus sp. SM9054. It holds 31 reactions and 55 genes.
The model file names no subsystems; reactions are grouped by the subsystem or pathway that their identifiers have in BiGG, VMH, KEGG or MetaCyc, so a group may be only a fragment of its pathway.
Identifiers like mtim:DIR46_18455 are KEGG genes, often of other species, which seem to stand in for this genome's matching genes.

- ALPHA-D-GLUCOSE + ATP ⇌ 6-O-phosphonato-alpha-D-glucopyranose + ADP + H+ in the cytosol. ATP:alpha-D-glucose 6-phosphotransferase (EC 2.7.1.1, 2.7.1.2), encoded by mtim:DIR46_18455 or hee:hmeg3_19115 or bkw:BkAM31D_08240 or mnr:ACZ75_24340 or para:BTO02_05230 or sam:MW1499.
- Protein N-pros-phosphohistidine + ALPHA-D-GLUCOSE ⇌ Protein histidine + 6-O-phosphonato-alpha-D-glucopyranose in the cytosol. Protein-N(pai)-phosphohistidine:sugar N(pai)-phosphotransferase (EC 2.7.1.69), encoded by saun:SAKOR_02528 or sac:SACOL1457 or sam:MW0163 or vhl:BME96_14850 or sam:MW0218.
- Salicin + Protein N-pros-phosphohistidine ⇌ Salicin-6P + Protein histidine in the cytosol. Protein-N(pai)-phosphohistidine:sugar N(pai)-phosphotransferase (EC 2.7.1.69), encoded by sac:SACOL1457 or vhl:BME96_14850.
- Salicin-6P + H2O ⇌ Saligenin + beta-D-Glucose 6-phosphate in the cytosol. Salicin 6-phosphate glucohydrolase (EC 3.2.1.86), encoded by sac:SACOL0251.
- beta-D-Glucose + ATP ⇌ beta-D-Glucose 6-phosphate + ADP + H+ in the cytosol. Glucokinase (EC 2.7.1.1, 2.7.1.2), encoded by mtim:DIR46_18455 or hee:hmeg3_19115 or bkw:BkAM31D_08240 or mnr:ACZ75_24340 or para:BTO02_05230 or sam:MW1499.
- Arbutin-6P + H2O ⇌ Quinol + beta-D-Glucose 6-phosphate in the cytosol. Arbutin 6-phosphate glucohydrolase (EC 3.2.1.86), encoded by sac:SACOL0251.
- D-glucose-6-phosphate ⇌ beta-D-Glucose 6-phosphate in the cytosol. Glucose-6-Phosphate Isomerase (EC 5.1.3.15, 5.3.1.9), encoded by sau:SA0823 or eio:H9L01_02140.
- beta-D-Glucose 6-phosphate ⇌ D-fructose-6-phosphate in the cytosol. Glucose-6-Phosphate Isomerase (EC 5.3.1.9), encoded by sau:SA0823 or eio:H9L01_02140.
- Ursin + Protein N-pros-phosphohistidine ⇌ Arbutin-6P + Protein histidine in the cytosol. Protein-N(pai)-phosphohistidine:sugar N(pai)-phosphotransferase (EC 2.7.1.69), encoded by sac:SACOL1457 or vhl:BME96_14850.
- 6-O-phosphonato-alpha-D-glucopyranose ⇌ 6-O-phosphonato-beta-D-fructofuranose in the cytosol. RXN-6182 (EC 5.3.1.9), encoded by sau:SA0823 or eio:H9L01_02140.
- ATP + 6-O-phosphonato-beta-D-fructofuranose ⇌ 1,6-di-O-phosphonato-beta-D-fructofuranose + ADP + H+ in the cytosol. 6-phosphofructokinase (EC 2.7.1.11), encoded by sah:SaurJH1_1789.
- 1,6-di-O-phosphonato-beta-D-fructofuranose ⇌ Glycerone-phosphate + Glyceraldehyde3-phosphate in the cytosol. 1,6-Diphosphofructose aldolase (EC 4.1.2.13), encoded by sau:SA1927 or sau:SA2399.
- Glyceraldehyde3-phosphate ⇌ Glycerone-phosphate in the cytosol. Triosephosphate Isomerase (EC 5.3.1.1), encoded by sux:SAEMRSA15_07010.
- NAD + Phosphate + Glyceraldehyde3-phosphate ⇌ 1,3-Bisphospho-D-glycerate + NADH + H+ in the cytosol. 3-phosphoglyceraldehyde dehydrogenase (EC 1.2.1.12, 1.2.1.59), encoded by sau:SA0727 or sau:SA1510.
- ATP + 3-Phosphoglycerate ⇌ ADP + 1,3-Bisphospho-D-glycerate in the cytosol. 3-PGK (EC 2.7.2.3), encoded by sau:SA0728.
- H2O + 1,6-di-O-phosphonato-beta-D-fructofuranose ⇌ Phosphate + 6-O-phosphonato-beta-D-fructofuranose in the cytosol. D-fructose 1,6-diphosphatase (EC 3.1.3.11), encoded by sac:SACOL2527.
- L-Lactate + NAD ⇌ NADH + Pyruvate + H+ in the cytosol. (S)-Lactate:NAD+ oxidoreductase (EC 1.1.1.27), encoded by sam:MW2521 or sau:SA0232.
- ADP + Phosphoenolpyruvate + H+ ⇌ ATP + Pyruvate in the cytosol. ATP:pyruvate 2-O-phosphotransferase (EC 2.7.1.40), encoded by sau:SA1520.
- 2 Oxidizedferredoxin + CoA + Pyruvate ⇌ 2 Reducedferredoxin + CO2 + Acetyl-CoA + H+ in the cytosol. pyruvate synthase (EC 1.2.7.-, 1.2.7.1), encoded by sau:SA1131 or sau:SA1132.
- Dihydrolipoamide + Acetyl-CoA ⇌ S-Acetyldihydrolipoamide + CoA in the cytosol. DIHYDLIPACETRANS-RXN (EC 2.3.1.12), encoded by sau:SA0945.
- Lipoamide + 2-Hydroxyethyl-ThPP ⇌ TPP + S-Acetyldihydrolipoamide in the cytosol. 2-(alpha-Hydroxyethyl)thiamine diphosphate:lipoamide (EC 1.2.4.1), encoded by sau:SA0943-1 or sau:SA0944.
- Pyruvate + TPP + H+ → 2-Hydroxyethyl-ThPP + CO2 in the cytosol. pyruvate dehydrogenase E1 component alpha subunit (EC 1.2.4.1, 2.2.1.6, 4.1.1.1), encoded by sau:SA0943-1 or sud:ST398NM01_2268 or sac:SACOL2043 or sau:SA0944 or sau:SA1860.
- Dihydrolipoamide-E + NAD ⇌ Enzyme N6-(lipoyl)lysine + NADH + H+ in the cytosol. Enzyme N6-(Dihydrolipoyl)Lysine:Nad+ Oxidoreductase; Dihydrolipoyl Dehydrogenase (EC 1.8.1.4), encoded by sau:SA0946 or grc:GI584_10235 or sau:SA1349.
- Oxaloacetate + ATP ⇌ ADP + CO2 + Phosphoenolpyruvate in the cytosol. ATP:oxaloacetate carboxy-lyase (transphosphorylating) (EC 4.1.1.49), encoded by sau:SA1609.
- 2-Phospho-D-glycerate ⇌ H2O + Phosphoenolpyruvate in the cytosol. 14-3-2-protein (EC 4.2.1.11), encoded by sau:SA0731.
- 3-Phosphoglycerate ⇌ 2-Phospho-D-glycerate in the cytosol. 2-Phospho-D-glycerate 2,3-phosphomutase (EC 5.4.2.1, 5.4.2.11, 5.4.2.12), encoded by suz:MS7_0366 or sah:SaurJH1_0816 or seqi:A6J79_07920 or sau:SA2204.
- Ethanol + NAD ⇌ NADH + H+ + Acetaldehyde in the cytosol. ALCOHOL-DEHYDROG-RXN (EC 1.1.1.1, 1.1.1.71), encoded by sah:SaurJH1_0643 or reh:H16_B1699 or sau:SA0143 or ene:ENT_01630.
- H2O + NAD + Acetaldehyde ⇌ NADH + Acetate + 2 H+ in the cytosol. Aldehyde Dehydrogenase, Putative (Aldh) (EC 1.2.1.3, 1.2.1.5), encoded by sam:MW2046 or sam:MW1861 or sau:SA0162.
- ATP + CoA + Acetate → PPi + AMP + Acetyl-CoA + H+ in the cytosol. Acetyl-Coa Synthetase (EC 6.2.1.1), encoded by sar:SAR1811 or sau:SA2402 or lok:Loa_02491.
- Glucose-1-phosphate ⇌ D-glucose-6-phosphate in the cytosol. Phosphoglucomutase (EC 5.4.2.2, 5.4.2.5), encoded by sac:SACOL2501 or salx:SALLE_v1c03860.
- D-Glucose ⇌ beta-D-Glucose in the cytosol. Aldose 1-epimerase (EC 5.1.3.3), encoded by sam:MW2258.